Tyrosine metabolism in Clostridium clostridioforme 90B1
Subsystem of AGORA2 Clostridium clostridioforme 90B1, a genome-scale metabolic model of Clostridium clostridioforme 90B1, version 2.01. It holds 7 reactions and 32 genes.

1. 2-iminoacetate synthase (2IMZS)
   S-Adenosyl-L-methionine + NADPH + L-tyrosine <-> 5-Deoxyadenosine + H+ + Iminoglycine + L-methionine + NADP+ + p-Cresol  (cytosol)
   Genes: 999409.3.3111.peg

2. 3, 4-Dihydroxyphenylethyleneglycol:NAD+ Oxidoreductase (34DHOXPEGOX), EC 1.1.1.1
   3,4-Dihydroxymandelaldehyde + H+ + NADH <-> 3,4-Dihydroxyphenylethyleneglycol + NAD+  (cytosol)
   Genes: HMPREF1086_RS12750 or WP_002585977.1 or WP_002583250.1 or HMPREF1086_RS26535 or HMPREF1086_RS17895 or HMPREF1086_RS19105 or HMPREF1086_RS19100

3. 5 carboxymethyl 2 hydroxymuconate delta isomerase (5CM2HMUDI), EC 5.3.3.10
   5-Carboxymethyl-2-hydroxymuconate <-> 5-Carboxy-2-oxohept-3-enedioate  (cytosol)
   Genes: HMPREF1086_RS10175

4. prephenate dehydrogenase (PPND), EC 1.3.1.12
   NAD+ + Prephenate -> 3-(4-hydroxyphenyl)pyruvate + CO2 + NADH  (cytosol)
   Genes: 999409.3.3430_15.peg

5. Tyrosine Transaminase (TYRTA), EC 2.6.1.1, 2.6.1.5, 2.6.1.57, 2.6.1.9
   2-Oxoglutarate + L-tyrosine <-> 3-(4-hydroxyphenyl)pyruvate + L-glutamate  (cytosol)
   Genes: 999409.3.1506_21.peg or 999409.3.2473_21.peg or 999409.3.2737_21.peg or 999409.3.3140_21.peg or 999409.3.3275_21.peg or 999409.3.3277_21.peg or 999409.3.4638_21.peg or 999409.3.4639_21.peg or 999409.3.710_16_21.peg or 999409.3.710_16_21.peg or 999409.3.711_20.peg

6. PrephenateNADP+ oxidoreductase(decarboxylating) (PPND2), EC 1.3.1.13
   NADP+ + Prephenate -> 3-(4-hydroxyphenyl)pyruvate + CO2 + NADPH  (cytosol)
   Genes: WP_002587712.1 or HMPREF1086_RS16270

7. ATP:[protein]-L-tyrosine O-phosphotransferase (receptor-type) (PTPT)
   ATP + H+ + Protein tyrosine <-> Protein Tyrosine Phosphate + ADP  (cytosol)
   Genes: WP_002584526.1 or WP_002588220.1 or WP_002585396.1 or WP_002583546.1 or WP_002588164.1 or WP_002588692.1 or WP_002583843.1 or WP_002583891.1 or WP_002588226.1 or WP_002588125.1

Genes: 999409.3.3111.peg, HMPREF1086_RS12750, WP_002585977.1, WP_002583250.1, HMPREF1086_RS26535, HMPREF1086_RS17895, HMPREF1086_RS19105, HMPREF1086_RS19100, HMPREF1086_RS10175, 999409.3.3430_15.peg, WP_002587712.1, HMPREF1086_RS16270, WP_002584526.1, WP_002588220.1, WP_002585396.1, WP_002583546.1, WP_002588164.1, WP_002588692.1, WP_002583843.1, WP_002583891.1, WP_002588226.1, WP_002588125.1, 999409.3.1506_21.peg, 999409.3.2473_21.peg, 999409.3.2737_21.peg, 999409.3.3140_21.peg, 999409.3.3275_21.peg, 999409.3.3277_21.peg, 999409.3.4638_21.peg, 999409.3.4639_21.peg, 999409.3.710_16_21.peg, 999409.3.711_20.peg